One subsystem of KBase model GCF_000723165.1, a genome-scale metabolic model of Janthinobacterium agaricidamnosum NBRC 102515 = DSM 9628: 11 reactions and 12 genes.
The model file names no subsystems; reactions are grouped by the subsystem or pathway that their identifiers have in BiGG, VMH, KEGG or MetaCyc, so a group may be only a fragment of its pathway.

1. (S)-Lactaldehyde:NADP+ oxidoreductase, EC 1.1.1.283, 1.2.1.49
   NADP + L-Lactaldehyde ⇌ NADPH + H+ + 2-Oxopropanal  (cytosol)
   Genes: GJA_RS13490
   KEGG R02260

2. (R)-S-Lactoylglutathione methylglyoxal-lyase (isomerizing), EC 4.4.1.5
   (R)-S-Lactoylglutathione ⇌ GSH + 2-Oxopropanal  (cytosol)
   Genes: GJA_RS02240
   KEGG R02530

3. (S)-Lactate:ferricytochrome-c 2-oxidoreductase, EC 1.1.2.3
   2 Cytochrome c3+ + L-Lactate ⇌ Pyruvate + 2 H+ + 2 Cytochrome c2+  (cytosol)
   Genes: GJA_RS13545 and GJA_RS01020
   KEGG R00196

4. (R)-Lactate:ferricytochrome-c 2-oxidoreductase, EC 1.1.2.4
   2 Cytochrome c3+ + D-Lactate ⇌ Pyruvate + 2 H+ + 2 Cytochrome c2+  (cytosol)
   Genes: GJA_RS23975
   KEGG R00197

5. ATP:pyruvate,water phosphotransferase, EC 2.7.9.2
   H2O + ATP + Pyruvate → Phosphate + AMP + Phosphoenolpyruvate + 3 H+  (cytosol)
   Genes: GJA_RS12955
   KEGG R00199

6. phosphate:oxaloacetate carboxy-lyase (adding phosphate;phosphoenolpyruvate-forming), EC 4.1.1.31
   Phosphate + Oxaloacetate + H+ ⇌ H2O + CO2 + Phosphoenolpyruvate  (cytosol)
   Genes: GJA_RS06625
   KEGG R00345

7. (R)-Lactate:NAD+ oxidoreductase, EC 1.1.1.28
   NAD + D-Lactate ⇌ NADH + Pyruvate + H+  (cytosol)
   Genes: GJA_RS23975
   KEGG R00704

8. (R)-S-Lactoylglutathione hydrolase, EC 3.1.2.6
   H2O + (R)-S-Lactoylglutathione → GSH + H+ + D-Lactate  (cytosol)
   Genes: GJA_RS10555
   KEGG R01736

9. acetyl-CoA:glyoxylate C-acetyltransferase (thioester-hydrolysing, carboxymethyl-forming), EC 2.3.3.9, 4.1.3.2
   H2O + Acetyl-CoA + Glyoxalate → CoA + H+ + L-Malate  (cytosol)
   Genes: GJA_RS10550
   KEGG R00472

10. (S)-Malate:(acceptor) oxidoreductase, EC 1.1.5.4
   FAD + H+ + L-Malate ⇌ Oxaloacetate + FADH2  (cytosol)
   Genes: GJA_RS03430
   KEGG R01257

11. (S)-Malate:NADP+ oxidoreductase(oxaloacetate-decarboxylating), EC 1.1.1.40
   NADP + L-Malate → NADPH + CO2 + Pyruvate  (cytosol)
   Genes: GJA_RS02705 and GJA_RS04575
   KEGG R00216

Genes: GJA_RS03430, GJA_RS23975, GJA_RS12955, GJA_RS06625, GJA_RS13490, GJA_RS13545, GJA_RS01020, GJA_RS02705, GJA_RS04575, GJA_RS10555, GJA_RS10550, GJA_RS02240

Subsystem: Pyruvate metabolism